One subsystem of Lactobacillus lindneri DSM 20690 = JCM 11027 (Tjmoutinho/Lactobacillus), a genome-scale metabolic model of Fructilactobacillus lindneri DSM 20690 = JCM 11027: 4 reactions and 2 genes.
The model file names no subsystems; reactions are grouped by the subsystem or pathway that their identifiers have in BiGG, VMH, KEGG or MetaCyc, so a group may be only a fragment of its pathway.

- H2O + H+ + Cyromazine ⇌ NH3 + N-Cyclopropylammeline in the cytosol. rxn04779 (EC 3.5.4.-), encoded by 1122148_._6_._peg_._1305.
- H2O + H+ + N-Cyclopropylammeline ⇌ NH3 + N-Cyclopropylammelide in the cytosol. rxn04780 (EC 3.5.4.-), encoded by 1122148_._6_._peg_._1305.
- H2O + H+ + N-Cyclopropylammelide ⇌ Cyanuric acid + Cyclopropylamine in the cytosol. rxn04781 (EC 3.5.4.-), encoded by 1122148_._6_._peg_._1305.
- H2O + Biuret ⇌ NH3 + Allophanate in the cytosol. biuret amidohydrolase (EC 3.5.1.84), encoded by 1122148_._6_._peg_._1315.

Subsystem: Atrazine degradation